909952.3 (emmamglass/PATHGENN): Histidine metabolism
Organism: Cutibacterium acnes 266
16 reactions and 18 genes.
The model file names no subsystems; reactions are grouped by the subsystem or pathway that their identifiers have in BiGG, VMH, KEGG or MetaCyc, so a group may be only a fragment of its pathway.
The model names genes by KEGG entries, such as pac:PPA2169. These are probably homologs, not this organism's own genes.

1. 4-imidazolone-5-propanoate amidohydrolase, EC 3.5.2.7
   4-Imidazolone-5-propanoate + H2O → N-Formimino-L-glutamate  (cytosol)
   Genes: pac:PPA2169

2. N-Formimino-L-glutamate iminohydrolase, EC 3.5.3.13
   N-Formimino-L-glutamate + H2O ⇌ N-Formyl-L-glutamate + NH3  (cytosol)
   Genes: lmb:C9I47_2251 or mno:Mnod_1040

3. N-Methylhistamine:Oxygen Oxidoreductase (Deaminating) (Copper-Containing), EC 1.4.3.4
   3-Methylhistamine + H2O + O2 → Methylimidazoleacetaldehyde + NH3 + H2O2  (cytosol)
   Genes: pak:HMPREF0675_3297

4. Imidazole acetaldehyde:NAD+ oxidoreductase, EC 1.2.1.3
   Imidazole acetaldehyde + H2O + NAD ⇌ 4-Imidazoleacetate + NADH + 2 H+  (cytosol)
   Genes: sld:T261_0279

5. Phosphoribosyladenosine Triphosphate:Pyrophosphate Phosphoribosyltransferase, EC 2.4.2.17
   ATP + PRPP → Phosphoribosyl-ATP + PPi + H+  (cytosol)
   Genes: paw:PAZ_c14910

6. Phosphoribosyl-Atp Pyrophosphatase, EC 3.6.1.31
   H2O + Phosphoribosyl-ATP → PPi + 2 H+ + Phosphoribosyl-AMP  (cytosol)
   Genes: pak:HMPREF0675_4471

7. 1-(5-phospho-D-ribosyl)-AMP 1,6-hydrolase, EC 3.5.4.19
   Phosphoribosyl-AMP + H2O ⇌ phosphoribosylformiminoaicar-phosphate  (cytosol)
   Genes: pac:PPA1126

8. 1-(5-Phosphoribosyl)-5-[(5-Phosphoribosylamino)Methylideneamino]Imidazole-4-Carboxamide Ketol-Isomerase, EC 5.3.1.16
   phosphoribosylformiminoaicar-phosphate ⇌ phosphoribulosylformimino-AICAR-phosphate  (cytosol)
   Genes: dau:Daud_1623

9. GLUTAMIDOTRANS-RXN, EC 2.4.2.-, 4.1.3.-, 4.3.2.10
   phosphoribulosylformimino-AICAR-phosphate + L-Glutamine → D-erythro-imidazol-glycerol-phosphate + AICAR + L-Glutamate + H+  (cytosol)
   Genes: pak:HMPREF0675_4216 or pac:PPA1376

10. 5-Amino-2-oxopentanoate:2-oxoglutarate aminotransferase, EC 2.6.1.9
   L-Glutamate + imidazole acetol-phosphate ⇌ L-histidinol-phosphate + 2-Oxoglutarate  (cytosol)
   Genes: pak:HMPREF0675_4214 or pac:PPA0034

11. HISTIDPHOS-RXN, EC 3.1.3.15
   H2O + L-histidinol-phosphate → Phosphate + L-Histidinol  (cytosol)
   Genes: pac:PPA1271

12. Histidinol dehydrogenase, EC 1.1.1.23
   L-Histidinol + NAD ⇌ NADH + H+ + L-Histidinal  (cytosol)
   Genes: pav:TIA2EST22_05720

13. Histidinal dehydrogenase, EC 1.1.1.23
   L-Histidinal + H2O + NAD ⇌ NADH + 2 H+ + L-Histidine  (cytosol)
   Genes: pav:TIA2EST22_05720

14. L-Histidine Ammonia-Lyase (Urocanate-Forming), EC 4.3.1.3
   L-Histidine → Urocanate + NH3  (cytosol)
   Genes: pac:PPA2170

15. 4,5-Dihydro-4-oxo-5-imidazolepropanoate hydro-lyase, EC 4.2.1.49
   4-Imidazolone-5-propanoate ⇌ H2O + Urocanate  (cytosol)
   Genes: cacn:RN83_11065

16. D-erythro-1-(Imidazol-4-yl)glycerol 3-phosphate hydro-lyase, EC 4.2.1.19
   D-erythro-imidazol-glycerol-phosphate → imidazole acetol-phosphate + H2O  (cytosol)
   Genes: pak:HMPREF0675_4215

Genes: lmb:C9I47_2251, mno:Mnod_1040, pac:PPA1126, pac:PPA2170, pak:HMPREF0675_4216, pac:PPA1376, pac:PPA2169, pak:HMPREF0675_4215, dau:Daud_1623, pak:HMPREF0675_3297, sld:T261_0279, paw:PAZ_c14910, cacn:RN83_11065, pak:HMPREF0675_4214, pac:PPA0034, pav:TIA2EST22_05720, pac:PPA1271, pak:HMPREF0675_4471